Test_Vnatri (27410/group-assignment-2021-Group-69420-lycopene-production-in-S.cerevisiae): Reactions with no subsystem
Organism: an organism or community that the file does not name
23 reactions and 24 genes.

1. Alcohol dehydrogenase (propanol) (ALCD3), EC 1.1.1.202
   NAD+ + 1-Propanol ⇌ H+ + NADH + Propanal  (cytosol)
   Genes: WP_020336027.1

2. Cystathionine b synthase (CYSTS_2)
   L-Homocysteine + L-Serine → H2O + L Cystathionine  (cytosol)

3. Cystathionine g lyase (CYSTGL_1)
   H2O + L Cystathionine → 2-Oxobutanoate + L-Cysteine + Ammonium  (cytosol)
   Genes: WP_020334539.1

4. Cysteine lyase (nadph) (CYSLY3)
   L-Cysteine + H+ + NADPH → L-Alanine + Hydrogen sulfide + NADP+  (cytosol)
   Genes: WP_020333444.1

5. Biomass reaction (Growth)
   0.000215957 10-Formyltetrahydrofolate + 0.497466 L-Alanine + 0.000215957 S-Adenosyl-L-methionine + 0.286451 L-Arginine + 0.233442 L-Asparagine + 0.233442 L-Aspartate + 52.4155 ATP + 0.00504062 Calcium + 0.00504062 Chloride + 0.000557809 CoA + 9.68419e-05 Co2+ + 0.129292 CTP + 0.000686609 Cu2+ + 0.0886878 L-Cysteine + 0.0253397 DATP + 0.0261638 DCTP + 0.0261638 DGTP + 0.0253397 DTTP + 0.000215957 FAD + 0.00650293 Fe2+ + 0.00756142 Fe3+ + 0.254849 L-Glutamine + 0.254849 L-Glutamate + 0.59329 Glycine + 0.208303 GTP + 47.0666 H2O + 0.0917461 L-Histidine + 0.281354 L-Isoleucine + 0.189029 Potassium + 0.436303 L-Leucine + 0.332324 L-Lysine + 0.148832 L-Methionine + 0.00840103 Magnesium + 0.000215957 5,10-Methylenetetrahydrofolate + 0.000669178 Mn2+ + 9.68419e-05 Menaquinol 8 + 0.00177318 NAD+ + 0.000432883 NADP+ + 0.179414 L-Phenylalanine + 0.214074 L-Proline + 0.000215957 Pyridoxal 5'-phosphate + 0.000215957 Riboflavin + 0.208977 L-Serine + 0.004201 Sulfate + 0.000215957 5,6,7,8-Tetrahydrofolate + 0.000215957 Thiamine diphosphate + 0.245675 L-Threonine + 0.0550478 L-Tryptophan + 0.133541 L-Tyrosine + 0.0968419 Undecaprenyl-diphospho-N-acetylmuramoyl-(N-acetylglucosamine)-L-ala-D-glu-meso-2,6-diaminopimeloyl-D-ala-D-ala + 0.139553 UTP + 0.409798 L-Valine + 0.000330231 Zinc → 52.2462 ADP + 52.2462 H+ + 52.242 Phosphate + 0.749462 Diphosphate  (cytosol)

6. SCYSSL (SCYSSL_1)
   2 Reduced glutathione + S-Sulfo-L-cysteine ⇌ L-Cysteine + Oxidized glutathione + H+ + Sulfite  (cytosol)

7. Sulfite reductase (ferredoxin dependent) (SULR3_1)
   8 H+ + Sulfite + 3 Ferredoxin (reduced form 4:2) → 3 H2O + Hydrogen sulfide + 3 Ferredoxin (oxidized form 4:2)  (cytosol)
   Genes: WP_020334980.1 and WP_024372983.1

8. 3 hydroxyacyl CoA dehydratase  3 hydroxybutanoyl CoA (ECOAH1_2)
   S 3 Hydroxybutyryl CoA ⇌ Crotonoyl-CoA + H2O  (cytosol)
   Genes: WP_020336011.1

9. 3 hydroxyacyl CoA dehydratase  3 hydroxydodecanoyl CoA (ECOAH5_2)
   (S)-3-Hydroxydodecanoyl-CoA ⇌ H2O + Trans Dodec 2 enoyl CoA  (cytosol)
   Genes: WP_020336011.1

10. NAD(P)H-flavin oxidoreductase (FLDO), EC 1.5.1.39
   Reduced FMN + NADP+ → FMN + H+ + NADPH  (cytosol)
   Genes: WP_020334071.1

11. Flavodoxin reductase (NADPH) (FLDR), EC 1.19.1.1, 1.19.1.
   H+ + NADPH + Flavodoxin (oxidized) - obsolete → NADP+ + Flavodoxin (reduced) - obsolete  (cytosol)
   Genes: WP_014230674.1 or WP_020333981.1 or (WP_014230845.1 and WP_014234970.1) or (WP_014231139.1 and WP_014234970.1)

12. Glutaredoxin reductase (GRXR), EC 1.8.4.2
   Glutaredoxin (oxidized) + 2 Reduced glutathione → Glutaredoxin (reduced) + Oxidized glutathione  (cytosol)
   Genes: WP_014231567.1 or WP_014232550.1 or WP_020334288.1 or WP_020335311.1

13. HOPNTAL3, EC 4.1.3.39
   4-Hydroxy-2-oxopentanoate → Acetaldehyde + Pyruvate  (cytosol)
   Genes: WP_020333217.1

14. Acetohydroxy acid isomeroreductase (KARA1i), EC 1.1.1.86
   (S)-2-Acetolactate + H+ + NADPH → (R)-2,3-Dihydroxy-3-methylbutanoate + NADP+  (cytosol)
   Genes: WP_020336240.1

15. 3-ketoacyl-CoA thiolase (KAT2), EC 2.3.1.9
   3-Oxohexanoyl-CoA + CoA → Acetyl-CoA + Butanoyl-CoA  (cytosol)
   Genes: WP_020333587.1 or WP_020333785.1 or WP_020334580.1

16. Hydroxymethylglutaryl CoA synthase (ir) (HMGCOASi), EC 2.3.3.10
   Acetoacetyl-CoA + Acetyl-CoA + H2O → CoA + H+ + Hydroxymethylglutaryl CoA C27H39N7O20P3S  (cytosol)

17. 3-ketoacyl-CoA thiolase (KAT3), EC 2.3.1.9
   3-Oxooctanoyl-CoA + CoA → Acetyl-CoA + Hexanoyl-CoA (n-C6:0CoA)  (cytosol)
   Genes: WP_020333587.1 or WP_020334580.1

18. 3-ketoacyl-CoA thiolase (KAT4), EC 2.3.1.9
   3-Oxodecanoyl-CoA + CoA → Acetyl-CoA + Octanoyl-CoA (n-C8:0CoA)  (cytosol)
   Genes: WP_020333587.1 or WP_020334580.1

19. 3-ketoacyl-CoA thiolase (KAT5), EC 2.3.1.9
   3-Oxododecanoyl-CoA + CoA → Acetyl-CoA + Decanoyl-CoA (n-C10:0CoA)  (cytosol)
   Genes: WP_020333587.1 or WP_020334580.1

20. 3-ketoacyl-CoA thiolase (KAT6), EC 2.3.1.9
   3-Oxotetradecanoyl-CoA + CoA → Acetyl-CoA + Dodecanoyl-CoA (n-C12:0CoA)  (cytosol)
   Genes: WP_020333587.1 or WP_020334580.1

21. 3-ketoacyl-CoA thiolase (KAT7), EC 2.3.1.9
   3-Oxohexadecanoyl-CoA + CoA → Acetyl-CoA + Tetradecanoyl-CoA (n-C14:0CoA)  (cytosol)
   Genes: WP_020333587.1 or WP_020334580.1

22. Nitrogenase (NIT1b_1)
   16 ATP + 16 H2O + 4 Ferredoxin (reduced form 4:2) + Nitrogen → 16 ADP + 6 H+ + H2 + 2 Ammonium + 16 Phosphate + 4 Ferredoxin (oxidized form 4:2)  (cytosol)
   Genes: WP_020333595.1

23. NADH oxidase (NOX), EC 1.6.3.3
   H+ + NADH + O2 → Hydrogen peroxide + NAD+  (cytosol)
   Genes: WP_014233865.1 and WP_020334813.1